One subsystem of EcuniculiGBM1 (maureencarey/paradigm), a genome-scale metabolic model of an organism or community that the file does not name: 4 reactions and 4 genes.
The model file names no subsystems; reactions are grouped by the subsystem or pathway that their identifiers have in BiGG, VMH, KEGG or MetaCyc, so a group may be only a fragment of its pathway.

1. Hydroxymethylglutaryl CoA reductase, EC 1.1.1.34
   CoA + R Mevalonate + 2 NADP+ → 2 H+ + Hydroxymethylglutaryl CoA C27H39N7O20P3S + 2 NADPH  (cytoplasm)
   Genes: ECU10_1720-t26_1-p1
   MetaNetX MNXR100659

2. Mevalonate kinase  atp, EC 2.7.1.36
   ATP + R Mevalonate → R 5 Phosphomevalonate + ADP + H+  (cytoplasm)
   Genes: ECU09_1780
   Rhea 17065, 17068; KEGG R02245; MetaNetX MNXR101495

3. Phosphomevalonate kinase, EC 2.7.4.2
   R 5 Phosphomevalonate + ATP → R 5 Diphosphomevalonate + ADP  (cytoplasm)
   Genes: ECU10_1510
   Rhea 16344, 16341; KEGG R03245; MetaNetX MNXR103043

4. Diphosphomevalonate decarboxylase, EC 4.1.1.33
   R 5 Diphosphomevalonate + ATP → ADP + CO2 + Isopentenyl diphosphate + Phosphate  (cytoplasm)
   Genes: ECU06_0490-t26_1-p1
   Rhea 23734, 23732; KEGG R01121; MetaNetX MNXR97776

Genes: ECU10_1720-t26_1-p1, ECU06_0490-t26_1-p1, ECU09_1780, ECU10_1510

Subsystem: Sterol Biosynthesis